iPAU1129 (draeger-lab/SBMLsqueezer): Valine, leucine and isoleucine biosynthesis
Organism: Pseudomonas aeruginosa UCBPP-PA14
8 reactions and 12 genes.

1. 3-isopropylmalate dehydrogenase 2, EC 1.1.1.85
   NAD + 3-Isopropylmalate -> NADH + CO2 + 4MOP  (cytoplasm)
   Genes: PA14_23790

2. isoleucine dehydrogenase, EC 1.4.1.9
   NAD + H2O + L-Isoleucine <-> NADH + H+ + NH3 + (R)-2-Oxo-3-methylpentanoate  (cytoplasm)
   Genes: PA14_19870

3. valine dehydrogenase, EC 1.4.1.-, 1.4.1.23, 1.4.1.9
   NAD + H2O + L-Valine <-> NADH + H+ + NH3 + 3-Methyl-2-oxobutanoate  (cytoplasm)
   Genes: PA14_19870

4. 2-isopropylmalate synthase, EC 2.3.3.13, 4.1.3.12
   H2O + Acetyl-CoA + 3-Methyl-2-oxobutanoate -> H+ + CoA + 2-Isopropylmalate  (cytoplasm)
   Genes: PA14_48570 or PA14_15030

5. 2-isopropylmalate hydratase, EC 4.2.1.33
   2-Isopropylmalate <-> H2O + 2-Isopropylmaleate  (cytoplasm)
   Genes: PA14_23750 and PA14_23760

6. 3-isopropylmalate dehydratase, EC 4.2.1.33
   3-Isopropylmalate <-> H2O + 2-Isopropylmaleate  (cytoplasm)
   Genes: PA14_23750 and PA14_23760

7. ketol-acid reductoisomerase (2-Aceto-2-hydroxybutanoate), EC 1.1.1.86
   H+ + NADPH + 2-Aceto-2-hydroxybutanoate <-> NADP + 2,3-Dihydroxy-3-methylvalerate  (cytoplasm)
   Genes: PA14_62130

8. L-threonine deaminase, EC 4.3.1.19
   L-Threonine -> NH3 + 2-Oxobutyrate  (cytoplasm)
   Genes: PA14_71060 or PA14_33030 or PA14_04320 or (PA14_29410 and PA14_29410) or PA14_47100 or PA14_04320 or PA14_47100

Genes: PA14_23790, PA14_19870, PA14_62130, PA14_48570, PA14_15030, PA14_23750, PA14_23760, PA14_71060, PA14_33030, PA14_04320, PA14_29410, PA14_47100